One subsystem of Path2Models BMID000000142445, a genome-scale metabolic model of Candidatus Moranella endobia PCVAL: 40 reactions and 9 genes.
The model assigns no subsystems; reactions are grouped by the KEGG pathway of their KEGG reaction, so a group may be only a fragment of its pathway. Arrows are two-way because the pipeline did not curate directions.

- H(+) + NADH(2-) + (2E)-Octadecenoyl-[acp] <=> Octadecanoyl-[acyl-carrier protein] + NAD(+) in the intracellular. R07765 (EC 1.3.1.93), encoded by MPC_344.
- H(+) + NADH(2-) + trans-Hexadec-2-enoyl-[acp] <=> NAD(+) + palmitoyl-[acyl-carrier protein] in the intracellular. Hexadecanoyl-[acyl-carrier protein]:malonyl-CoA C-acyltransferase(decarboxylating, oxoacyl- and enoyl-reducing) (EC 1.3.1.9, 2.3.1.86), encoded by MPC_344.
- CO(2) + 3-Oxostearoyl-[acp] + holo-[acyl-carrier protein] <=> carboxyacetyl-[acyl-carrier protein] + palmitoyl-[acyl-carrier protein] in the intracellular. R07762 (EC 2.3.1.179, 2.3.1.199, 2.3.1.41), encoded by MPC_161.
- H(+) + trans-Hexadec-2-enoyl-[acp] + NADPH <=> NADP(+) + palmitoyl-[acyl-carrier protein] in the intracellular. Hexadecanoyl-[acyl-carrier protein:malonyl-CoA C-acyltransferase(decarboxylating, oxoacyl- and enoyl-reducing and thioester-hydrolysing) (EC 1.3.1.10, 2.3.1.85), encoded by MPC_344.
- H(+) + 3-Oxostearoyl-[acp] + NADPH <=> 3-Hydroxyoctadecanoyl-[acp] + NADP(+) in the intracellular. R07763 (EC 1.1.1.100), encoded by MPC_462.
- H(+) + 3-oxopalmitoyl-[acyl-carrier protein] + NADPH <=> (3R)-3-Hydroxypalmitoyl-[acyl-carrier protein] + NADP(+) in the intracellular. (3R)-3-Hydroxypalmitoyl-[acyl-carrier-protein]:NADP+ oxidoreductase (EC 1.1.1.100, 2.3.1.85, 2.3.1.86), encoded by MPC_462.
- H2O + trans-Hexadec-2-enoyl-[acp] <=> (3R)-3-Hydroxypalmitoyl-[acyl-carrier protein] in the intracellular. (3R)-3-Hydroxypalmitoyl-[acyl-carrier-protein] hydro-lyase (EC 2.3.1.85, 2.3.1.86, 4.2.1.59, 4.2.1.61), encoded by MPC_220.
- H(+) + 3-Oxotetradecanoyl-[acp] + NADPH <=> (3R)-3-Hydroxytetradecanoyl-[acyl-carrier protein] + NADP(+) in the intracellular. (3R)-3-Hydroxytetradecanoyl-[acyl-carrier-protein]:NADP+ oxidoreductase (EC 1.1.1.100, 2.3.1.85, 2.3.1.86), encoded by MPC_462.
- H2O + trans-Tetradec-2-enoyl-[acp] <=> (3R)-3-Hydroxytetradecanoyl-[acyl-carrier protein] in the intracellular. (3R)-3-Hydroxypalmitoyl-[acyl-carrier-protein] hydro-lyase (EC 2.3.1.85, 2.3.1.86, 4.2.1.59, 4.2.1.61), encoded by MPC_220.
- H(+) + 3-Oxododecanoyl-[acp] + NADPH <=> (R)-3-Hydroxydodecanoyl-[acp] + NADP(+) in the intracellular. (3R)-3-Hydroxydodecanoyl-[acyl-carrier-protein]:NADP+ oxidoreductase (EC 1.1.1.100, 2.3.1.85, 2.3.1.86), encoded by MPC_462.
- H2O + trans-Dodec-2-enoyl-[acp] <=> (R)-3-Hydroxydodecanoyl-[acp] in the intracellular. (3R)-3-Hydroxybutanoyl-[acyl-carrier-protein] hydro-lyase (EC 2.3.1.85, 2.3.1.86, 4.2.1.58, 4.2.1.59, 4.2.1.60, 4.2.1.61), encoded by MPC_220.
- H(+) + 3-Oxodecanoyl-[acp] + NADPH <=> (3R)-3-Hydroxydecanoyl-[acyl-carrier protein] + NADP(+) in the intracellular. (3R)-3-Hydroxydecanoyl-[acyl-carrier-protein]:NADP+ oxidoreductase (EC 1.1.1.100, 2.3.1.85, 2.3.1.86), encoded by MPC_462.
- H2O + trans-Dec-2-enoyl-[acp] <=> (3R)-3-Hydroxydecanoyl-[acyl-carrier protein] in the intracellular. (3R)-3-Hydroxybutanoyl-[acyl-carrier-protein] hydro-lyase (EC 2.3.1.85, 2.3.1.86, 4.2.1.58, 4.2.1.59, 4.2.1.60, 4.2.1.61), encoded by MPC_220.
- H(+) + 3-Oxooctanoyl-[acp] + NADPH <=> (3R)-3-Hydroxyoctanoyl-[acyl-carrier protein] + NADP(+) in the intracellular. (3R)-3-Hydroxyoctanoyl-[acyl-carrier-protein]:NADP+ oxidoreductase (EC 1.1.1.100, 2.3.1.85, 2.3.1.86), encoded by MPC_462.
- H2O + trans-Oct-2-enoyl-[acp] <=> (3R)-3-Hydroxyoctanoyl-[acyl-carrier protein] in the intracellular. (3R)-3-Hydroxybutanoyl-[acyl-carrier-protein] hydro-lyase (EC 2.3.1.85, 2.3.1.86, 4.2.1.58, 4.2.1.59, 4.2.1.61), encoded by MPC_220.
- H(+) + 3-Oxohexanoyl-[acp] + NADPH <=> (R)-3-Hydroxyhexanoyl-[acp] + NADP(+) in the intracellular. (3R)-3-Hydroxyhexanoyl-[acyl-carrier-protein]:NADP+ oxidoreductase (EC 1.1.1.100, 2.3.1.85, 2.3.1.86), encoded by MPC_462.
- H2O + trans-Hex-2-enoyl-[acp] <=> (R)-3-Hydroxyhexanoyl-[acp] in the intracellular. (3R)-3-Hydroxybutanoyl-[acyl-carrier-protein] hydro-lyase (EC 2.3.1.85, 2.3.1.86, 4.2.1.58, 4.2.1.59), encoded by MPC_220.
- H(+) + acetoacetyl-[acyl-carrier protein] + NADPH <=> NADP(+) + (3R)-3-Hydroxybutanoyl-[acyl-carrier protein] in the intracellular. (3R)-3-Hydroxybutanoyl-[acyl-carrier protein]:NADP+ oxidoreductase (EC 1.1.1.100, 2.3.1.85, 2.3.1.86), encoded by MPC_462.
- H2O + But-2-enoyl-[acyl-carrier protein] <=> (3R)-3-Hydroxybutanoyl-[acyl-carrier protein] in the intracellular. (3R)-3-Hydroxybutanoyl-[acyl-carrier-protein] hydro-lyase (EC 4.2.1.58, 4.2.1.59), encoded by MPC_220.
- H(+) + trans-Tetradec-2-enoyl-[acp] + NADPH <=> NADP(+) + myristoyl-[acyl-carrier protein] in the intracellular. Tetradecanoyl-[acyl-carrier protein]:malonyl-CoA C-acyltransferase(decarboxylating, oxoacyl- and enoyl-reducing and thioester-hydrolysing) (EC 1.3.1.10, 2.3.1.85), encoded by MPC_344.
- CO(2) + 3-oxopalmitoyl-[acyl-carrier protein] + holo-[acyl-carrier protein] <=> carboxyacetyl-[acyl-carrier protein] + myristoyl-[acyl-carrier protein] in the intracellular. Tetradecanoyl-[acyl-carrier protein]:malonyl-[acyl-carrier-protein] C-acyltransferase (decarboxylating) (EC 2.3.1.179, 2.3.1.180, 2.3.1.41, 2.3.1.85, 2.3.1.86), encoded by MPC_161.
- CO(2) + 3-Oxotetradecanoyl-[acp] + holo-[acyl-carrier protein] <=> carboxyacetyl-[acyl-carrier protein] + a dodecanoyl-[acp] in the intracellular. dodecanoyl-[acyl-carrier-protein]:malonyl-[acyl-carrier-protein] C-acyltransferase (decarboxylating) (EC 2.3.1.179, 2.3.1.180, 2.3.1.41, 2.3.1.85, 2.3.1.86), encoded by MPC_161.
- H(+) + NADH(2-) + trans-Dodec-2-enoyl-[acp] <=> a dodecanoyl-[acp] + NAD(+) in the intracellular. Dodecanoyl-[acyl-carrier protein]:malonyl-CoA C-acyltransferase(decarboxylating, oxoacyl- and enoyl-reducing) (EC 1.3.1.9, 2.3.1.86), encoded by MPC_344.
- H(+) + trans-Dodec-2-enoyl-[acp] + NADPH <=> NADP(+) + a dodecanoyl-[acp] in the intracellular. Dodecanoyl-[acyl-carrier protein]: malonyl-CoA C-acyltransferase(decarboxylating, oxoacyl- and enoyl-reducing and thioester-hydrolysing) (EC 1.3.1.10, 2.3.1.85), encoded by MPC_344.
- H(+) + trans-Dec-2-enoyl-[acp] + NADPH <=> decanoyl-[acyl-carrier protein] + NADP(+) in the intracellular. Decanoyl-[acyl-carrier protein]:malonyl-CoA C-acyltransferase(decarboxylating, oxoacyl- and enoyl-reducing and thioester-hydrolysing) (EC 1.3.1.10, 2.3.1.85), encoded by MPC_344.
- CO(2) + 3-Oxododecanoyl-[acp] + holo-[acyl-carrier protein] <=> decanoyl-[acyl-carrier protein] + carboxyacetyl-[acyl-carrier protein] in the intracellular. Decanoyl-[acyl-carrier protein]:malonyl-[acyl-carrier-protein] C-acyltransferase (decarboxylating) (EC 2.3.1.179, 2.3.1.180, 2.3.1.41, 2.3.1.85, 2.3.1.86), encoded by MPC_161.
- H(+) + NADH(2-) + trans-Dec-2-enoyl-[acp] <=> decanoyl-[acyl-carrier protein] + NAD(+) in the intracellular. Decanoyl-[acyl-carrier protein]:malonyl-CoA C-acyltransferase(decarboxylating, oxoacyl- and enoyl-reducing) (EC 1.3.1.9, 2.3.1.86), encoded by MPC_344.
- H(+) + NADH(2-) + trans-Tetradec-2-enoyl-[acp] <=> myristoyl-[acyl-carrier protein] + NAD(+) in the intracellular. Tetradecanoyl-[acyl-carrier protein]:malonyl-CoA C-acyltransferase(decarboxylating, oxoacyl- and enoyl-reducing) (EC 1.3.1.9, 2.3.1.86), encoded by MPC_344.
- H(+) + NADH(2-) + trans-Oct-2-enoyl-[acp] <=> NAD(+) + octanoyl-[acyl-carrier protein] in the intracellular. Octanoyl-[acyl-carrier protein]:malonyl-CoA C-acyltransferase(decarboxylating, oxoacyl- and enoyl-reducing) (EC 1.3.1.9, 2.3.1.86), encoded by MPC_344.
- H(+) + NADH(2-) + trans-Hex-2-enoyl-[acp] <=> Hexanoyl-[acp] + NAD(+) in the intracellular. Hexanoyl-[acyl-carrier protein]:malonyl-CoA C-acyltransferase(decarboxylating, oxoacyl- and enoyl-reducing) (EC 1.3.1.9, 2.3.1.86), encoded by MPC_344.
- CO(2) + 3-Oxooctanoyl-[acp] + holo-[acyl-carrier protein] <=> carboxyacetyl-[acyl-carrier protein] + Hexanoyl-[acp] in the intracellular. hexanoyl-[acyl-carrier protein]:malonyl-[acyl-carrier-protein] C-acyltransferase (decarboxylating) (EC 2.3.1.179, 2.3.1.180, 2.3.1.41, 2.3.1.85, 2.3.1.86), encoded by MPC_161.
- H(+) + trans-Hex-2-enoyl-[acp] + NADPH <=> Hexanoyl-[acp] + NADP(+) in the intracellular. Hexanoyl-[acyl-carrier protein]:oxoacyl- and enoyl-reducing and thioester-hydrolysing) (EC 1.3.1.10, 2.3.1.85), encoded by MPC_344.
- H(+) + trans-Oct-2-enoyl-[acp] + NADPH <=> NADP(+) + octanoyl-[acyl-carrier protein] in the intracellular. Octanoyl-[acyl-carrier protein]:malonyl-CoA C-acyltransferase(decarboxylating, oxoacyl- and enoyl-reducing and thioester-hydrolysing) (EC 1.3.1.10, 2.3.1.85), encoded by MPC_344.
- H(+) + But-2-enoyl-[acyl-carrier protein] + NADPH <=> Butyryl-[acp] + NADP(+) in the intracellular. Butyryl-[acyl-carrier protein]:malonyl-CoA C-acyltransferase(decarboxylating, oxoacyl- and enoyl-reducing and thioester-hydrolysing) (EC 1.3.1.10), encoded by MPC_344.
- CO(2) + 3-Oxohexanoyl-[acp] + holo-[acyl-carrier protein] <=> carboxyacetyl-[acyl-carrier protein] + Butyryl-[acp] in the intracellular. butyryl-[acyl-carrier protein]:malonyl-[acyl-carrier-protein] C-acyltransferase (decarboxylating) (EC 2.3.1.179, 2.3.1.180, 2.3.1.41, 2.3.1.85, 2.3.1.86), encoded by MPC_161.
- H(+) + NADH(2-) + But-2-enoyl-[acyl-carrier protein] <=> Butyryl-[acp] + NAD(+) in the intracellular. Butyryl-[acyl-carrier protein]:malonyl-CoA C-acyltransferase(decarboxylating, oxoacyl- and enoyl-reducing) (EC 1.3.1.9, 2.3.1.86), encoded by MPC_344.
- CO(2) + 3-Oxodecanoyl-[acp] + holo-[acyl-carrier protein] <=> carboxyacetyl-[acyl-carrier protein] + octanoyl-[acyl-carrier protein] in the intracellular. Octanoyl-[acyl-carrier protein]:malonyl-[acyl-carrier-protein] C-acyltransferase (decarboxylating) (EC 2.3.1.179, 2.3.1.180, 2.3.1.41, 2.3.1.85, 2.3.1.86), encoded by MPC_161.
- CoA + carboxyacetyl-[acyl-carrier protein] <=> malonyl-CoA(5-) + holo-[acyl-carrier protein] in the intracellular. Malonyl-CoA:[acyl-carrier-protein] S-malonyltransferase (EC 2.3.1.0, 2.3.1.39, 2.3.1.85, 2.3.1.86), encoded by MPC_463.
- acetyl-[acyl-carrier protein] + carboxyacetyl-[acyl-carrier protein] <=> acetoacetyl-[acyl-carrier protein] + CO(2) + holo-[acyl-carrier protein] in the intracellular. Acyl-[acyl-carrier-protein]:malonyl-[acyl-carrier-protein] C-acyltransferase (decarboxylating) (EC 2.3.1.179, 2.3.1.180, 2.3.1.41, 2.3.1.85, 2.3.1.86), encoded by MPC_161.
- H(+) + malonyl-CoA(5-) + ADP + phosphate <=> acetyl-CoA(4-) + ATP + bicarbonate in the intracellular. Acetyl-CoA:carbon-dioxide ligase (ADP-forming) (EC 6.4.1.2), encoded by MPC_067 or MPC_068 or MPC_174 or MPC_450.

Subsystem: Fatty acid biosynthesis